Nucleotide Metabolism in an organism or community that the file does not name
Subsystem of SRR9205875.asm1 (Gibbons-Lab/2021_microbiome_course_data), a genome-scale metabolic model of an organism or community that the file does not name. It holds 47 reactions and 20 genes.
The model file names no subsystems; reactions are grouped by the subsystem or pathway that their identifiers have in BiGG, VMH, KEGG or MetaCyc, so a group may be only a fragment of its pathway.

1. Adenylate kinase (Inorganic triphosphate), EC 2.7.4.3
   AMP + Inorganic triphosphate <=> ADP + Diphosphate  (cytosol)
   Genes: k141_786_1 or k141_879_10
   MetaNetX MNXR95451

2. Adenylate kinase (Inorganic triphosphate)
   AMP + Inorganic triphosphate <=> ADP + Diphosphate  (cytosol)
   Genes: k141_879_10

3. NCAIR synthetase and NCAIR mutase
   5-amino-1-(5-phospho-D-ribosyl)imidazole + ATP + Bicarbonate => 5-amino-1-(5-phospho-D-ribosyl)imidazole-4-carboxylate + ADP + H+ + Phosphate  (cytosol)
   Genes: k141_1270_49

4. Aspartate carbamoyltransferase
   L-Aspartate + Carbamoyl phosphate => N-Carbamoyl-L-aspartate + H+ + Phosphate  (cytosol)
   Genes: k141_1542_18

5. ATP pyridoxal 5'-phosphotransferase
   ATP + Pyridoxamine => ADP + Pyridoxamine 5'-phosphate + H+  (cytosol)
   Genes: k141_683_43

6. DTTP cytidine 5'-phosphotransferase
   Cytidine + DTTP <=> CMP + DTDP + H+  (cytosol)
   Genes: k141_1455_35

7. CMP deaminase, EC 3.5.4.12
   CMP + H2O + H+ => Ammonium + UMP  (cytosol)
   Genes: k141_1085_10
   MetaNetX MNXR96803

8. CTP synthase  NH3, EC 6.3.4.2
   ATP + Ammonium + UTP => ADP + CTP + 2 H+ + Phosphate  (cytosol)
   Genes: k141_11_1 or k141_1542_47
   Rhea 16597, 16598; KEGG R00571; MetaNetX MNXR96944

9. Cytidine kinase (ATP)
   ATP + Cytidine => ADP + CMP + H+  (cytosol)
   Genes: k141_1455_35

10. Cytidine kinase (GTP)
   Cytidine + GTP => CMP + GDP + H+  (cytosol)
   Genes: k141_1455_35

11. Cytidylate kinase (dCMP,dGTP)
   Cytidine + DGTP <=> CMP + DGDP + H+  (cytosol)
   Genes: k141_1455_35

12. DATP cytidine 5'-phosphotransferase
   Cytidine + DATP => CMP + DADP + H+  (cytosol)
   Genes: k141_1455_35

13. DATP uridine 5'-phosphotransferase
   DATP + Uridine => DADP + UMP + H+  (cytosol)
   Genes: k141_1455_35

14. DCTP cytidine 5'-phosphotransferase
   Cytidine + DCTP => CMP + DCDP + H+  (cytosol)
   Genes: k141_1455_35

15. DGTP uridine 5'-phosphotransferase
   DGTP + Uridine => DGDP + UMP + H+  (cytosol)
   Genes: k141_1455_35

16. Dihydoorotic acid dehydrogenase NAD
   (S)-Dihydroorotate + NAD+ => H+ + NADH + Orotate  (cytosol)
   Genes: k141_1390_5 and k141_1390_6

17. Deoxyribokinase
   ATP + Deoxyribose => 2-Deoxy-D-ribose 5-phosphate + ADP + H+  (cytosol)
   Genes: k141_288_9

18. DTTP uridine 5'-phosphotransferase
   DTTP + Uridine => DTDP + UMP + H+  (cytosol)
   Genes: k141_1455_35

19. DUTP cytidine 5'-phosphotransferase
   Cytidine + DUTP => CMP + DUDP + H+  (cytosol)
   Genes: k141_1455_35

20. DUTP uridine 5'-phosphotransferase
   DUTP + Uridine => DUDP + UMP + H+  (cytosol)
   Genes: k141_1455_35

21. Glutamyl-tRNA synthetase
   ATP + L-Glutamate + TRNA (Glu) => AMP + L-Glutamyl-tRNA(Glu) + Diphosphate  (cytosol)
   Genes: k141_67_14

22. 5-Methylcytosine aminohydrolase, EC 3.5.4.1
   5-Methylcytosine + H2O + H+ => Ammonium + Thymine  (cytosol)
   Genes: k141_1254_2 or k141_246_2
   Rhea 30759, 30760; KEGG R01411; MetaNetX MNXR101425

23. Nucleoside triphosphate pyrophosphorylase (ditp)
   DITP(4-) + H2O => DIMP C10H12N4O7P + Diphosphate + H+  (cytosol)
   Genes: k141_1278_71

24. Nucleoside triphosphate pyrophosphorylase (xtp)
   H2O + XTP => Diphosphate + Xanthosine 5'-phosphate + H+  (cytosol)
   Genes: k141_1278_71

25. Nucleoside triphosphate pyrophosphorylase (dgtp)
   DGTP + H2O => DGMP + Diphosphate + H+  (cytosol)
   Genes: k141_1278_71

26. Nucleoside triphosphate pyrophosphorylase (gtp)
   GTP + H2O => GMP + Diphosphate + H+  (cytosol)
   Genes: k141_1278_71

27. Nucleoside triphosphate pyrophosphorylase (utp)
   H2O + UTP => Diphosphate + UMP + H+  (cytosol)
   Genes: k141_1278_71

28. Nucleoside triphosphate pyrophosphorylase (itp)
   H2O + ITP => IMP + Diphosphate + H+  (cytosol)
   Genes: k141_1278_71

29. Purine-nucleoside phosphorylase (Adenosine)
   Adenosine + Phosphate <=> Adenine + Alpha-D-Ribose 1-phosphate  (cytosol)
   Genes: k141_368_5

30. Purine-nucleoside phosphorylase (Deoxyadenosine)
   Deoxyadenosine + Phosphate <=> 2-Deoxy-D-ribose 1-phosphate + Adenine  (cytosol)
   Genes: k141_368_5

31. Deoxyuridine phosphorylase
   Deoxyuridine + Phosphate <=> 2-Deoxy-D-ribose 1-phosphate + Uracil  (cytosol)
   Genes: k141_368_5

32. Purine-nucleoside phosphorylase (Deoxyguanosine)
   Deoxyguanosine + Phosphate <=> 2-Deoxy-D-ribose 1-phosphate + Guanine  (cytosol)
   Genes: k141_368_5

33. Purine-nucleoside phosphorylase (Deoxyinosine)
   Deoxyinosine + Phosphate <=> 2-Deoxy-D-ribose 1-phosphate + Hypoxanthine  (cytosol)
   Genes: k141_368_5

34. Purine-nucleoside phosphorylase (Inosine)
   Inosine + Phosphate <=> Hypoxanthine + Alpha-D-Ribose 1-phosphate  (cytosol)
   Genes: k141_368_5

35. Purine-nucleoside phosphorylase (Xanthosine)
   Phosphate + Xanthosine <=> Alpha-D-Ribose 1-phosphate + Xanthine  (cytosol)
   Genes: k141_368_5

36. Pyrimidine-nucleoside phosphorylase (cytosine)
   Cytidine + Phosphate <=> Cytosine + Alpha-D-Ribose 1-phosphate  (cytosol)

37. Purine-nucleoside phosphorylase (Guanosine)
   Guanosine + Phosphate => Guanine + Alpha-D-Ribose 1-phosphate  (cytosol)
   Genes: k141_368_5

38. Thymidine kinase (ATP:thymidine)
   ATP + Thymidine => ADP + DTMP + H+  (cytosol)
   Genes: k141_66_8

39. UTP cytidine 5'-phosphotransferase
   Cytidine + UTP => CMP + UDP + H+  (cytosol)
   Genes: k141_1455_35

40. DCTP uridine 5'-phosphotransferase
   DCTP + Uridine => DCDP + UMP + H+  (cytosol)
   Genes: k141_1455_35

41. UTP uridine 5'-phosphotransferase
   Uridine + UTP => UDP + UMP + H+  (cytosol)
   Genes: k141_1455_35

42. Uridine kinase (ATP:Uridine)
   ATP + Uridine => ADP + UMP + H+  (cytosol)
   Genes: k141_1455_35

43. Uridine kinase (GTP:Uridine)
   GTP + Uridine => GDP + UMP + H+  (cytosol)
   Genes: k141_1455_35

44. Uridine kinase (ITP:Uridine)
   ITP + Uridine => IDP + UMP + H+  (cytosol)
   Genes: k141_1455_35

45. ITP cytidine 5'-phosphotransferase
   Cytidine + ITP => CMP + IDP + H+  (cytosol)
   Genes: k141_1549_14

46. Deoxyuridine kinase (ATP:Deoxyuridine)
   ATP + Deoxyuridine => ADP + DUMP + H+  (cytosol)
   Genes: k141_66_8

47. 5'-nucleotidase (dUMP)
   DUMP + H2O => Deoxyuridine + Phosphate  (cytosol)
   Genes: k141_523_42 or k141_66_8

Genes: k141_786_1, k141_879_10, k141_1270_49, k141_1542_18, k141_683_43, k141_1455_35, k141_1085_10, k141_11_1, k141_1542_47, k141_1390_5, k141_1390_6, k141_288_9, k141_66_8, k141_368_5, k141_67_14, k141_1254_2, k141_246_2, k141_523_42, k141_1278_71, k141_1549_14